One subsystem of AGORA2 Enterococcus faecium E1627, a genome-scale metabolic model of Enterococcus faecium E1627, version 2.01: 18 reactions and 18 genes.

1. acetaldehyde dehydrogenase (acetylating), EC 1.2.1.10
   Acetaldehyde + Coenzyme A + Nicotinamide adenine dinucleotide <=> Acetyl-CoA + proton + Nicotinamide adenine dinucleotide - reduced  (cytosol)
   Genes: OIS_RS13655

2. Acetyl-CoA:carbon-dioxide ligase (ADP-forming), EC 6.4.1.2
   Acetyl-CoA + Carboxybiotin-carboxyl-carrier protein => Holocarboxylase (biotin covalent bound to Lys residue of apoC) + Malonyl-CoA  (cytosol)
   Genes: OIS_RS16245 and OIS_RS16250

3. Pyruvate-flavodoxin oxidoreductase (EC 1.2.7.-), EC 1.2.7.1
   Acetyl-CoA + Carbon dioxide + Reduced ferredoxin <=> Coenzyme A + Oxidized ferredoxin + proton + Pyruvate  (cytosol)
   Genes: OIS_RS09020

4. D-Lactate Dehydrogenase, EC 1.1.1.28
   D-lactate + Nicotinamide adenine dinucleotide <=> proton + Nicotinamide adenine dinucleotide - reduced + Pyruvate  (cytosol)
   Genes: OIS_RS06825

5. pyruvate formate lyase, EC 2.3.1.54
   Coenzyme A + Pyruvate => Acetyl-CoA + Formate  (cytosol)
   Genes: OIS_RS06675 or OIS_RS06680

6. phosphotransacetylase, EC 2.3.1.8
   Acetyl-CoA + hydrogenphosphate <=> Acetyl phosphate + Coenzyme A  (cytosol)
   Genes: OIS_RS11670

7. acetate kinase, EC 2.7.2.1
   Acetate + ATP <=> Acetyl phosphate + ADP  (cytosol)
   Genes: OIS_RS14775

8. pyruvate oxidase, EC 1.2.3.3
   proton + O2 + hydrogenphosphate + Pyruvate => Acetyl phosphate + Carbon dioxide + Hydrogen peroxide  (cytosol)
   Genes: OIS_RS14505

9. alcohol dehydrogenase (glycerol), EC 1.1.1.1
   D-Glyceraldehyde + proton + Nicotinamide adenine dinucleotide - reduced <=> Glycerol + Nicotinamide adenine dinucleotide  (cytosol)
   Genes: OIS_RS13655

10. Dihydroxyacetone phosphotransferase, EC 2.7.1.121
   glycerone + Phosphoenolpyruvate => Dihydroxyacetone phosphate + Pyruvate  (cytosol)
   Genes: OIS_RS12905 or OIS_RS12905 or OIS_RS12895 or OIS_RS12900

11. Methylglyoxal Synthase, EC 4.2.3.3
   Dihydroxyacetone phosphate => methylglyoxal + hydrogenphosphate  (cytosol)
   Genes: OIS_RS15775

12. Lactoylglutathione Lyase, EC 4.4.1.5
   Reduced glutathione + methylglyoxal => (R)-S-lactoylglutathionate(1-)  (cytosol)
   Genes: OIS_RS11250

13. Hydroxyacylglutathione Hydrolase, EC 3.1.2.6
   Water + (R)-S-lactoylglutathionate(1-) => Reduced glutathione + proton + D-lactate  (cytosol)
   Genes: OIS_RS07175

14. D-Lactate dehydrogenase irreversible, EC 1.1.2.4, 1.1.2.5
   2 Ferricytochrome c + D-lactate => 2 Ferrocytochrome C + 2 proton + Pyruvate  (cytosol)
   Genes: OIS_RS06825

15. D-lactate dehydrogenase, EC 1.1.2.4
   D-lactate + Ubiquinone-8 => Pyruvate + Ubiquinol-8  (cytosol)
   Genes: OIS_RS06825

16. L-Lactate dehydrogenase, irreversible
   2 Ferricytochrome c + L-lactate => 2 Ferrocytochrome C + 2 proton + Pyruvate  (cytosol)
   Genes: OIS_RS18100 or OIS_RS07880

17. L-Lactate dehydrogenase (ubiquinone), EC 1.1.2.3
   L-lactate + Ubiquinone-8 => Pyruvate + Ubiquinol-8  (cytosol)
   Genes: OIS_RS07880 or OIS_RS18100

18. L-Lactate dehydrogenase (menaquinone), EC 1.1.2.3
   L-lactate + Menaquinone 8 => Menaquinol 8 + Pyruvate  (cytosol)
   Genes: OIS_RS07880 or OIS_RS18100

Subsystem: Pyruvate metabolism